One subsystem of Model Exported from COBRA Toolbox (emilpaulitz/PCM), a genome-scale metabolic model of an organism or community that the file does not name: 7 reactions and 7 genes.

- 2 Glutathione + Adenosine 5-phosphosulfate + 1.40599 prot_G00347 → Adenosine 5-monophosphate + 2 H+, proton + Sulfite + Glutathione disulfide in the chloroplast. APS reductase (EC 1.8.4.9), encoded by ATShahdara_1G55080.
- Adenosine 5-triphosphate + H+, proton + Sulfate + 5.67206 prot_G00705 → Diphosphate, Pyrophosphate + Adenosine 5-phosphosulfate in the chloroplast. ATP sulfurylase (EC 2.7.7.4), encoded by ATShahdara_3G32180.
- 2 Glutathione + Adenosine 5-phosphosulfate + 1.43155 prot_G01080 → Adenosine 5-monophosphate + 2 H+, proton + Sulfite + Glutathione disulfide in the chloroplast. APS reductase (EC 1.8.4.9), encoded by ATShahdara_4G14720.
- Adenosine 5-triphosphate + H+, proton + Sulfate + 5.7425 prot_G01136 → Diphosphate, Pyrophosphate + Adenosine 5-phosphosulfate in the chloroplast. ATP sulfurylase (EC 2.7.7.4), encoded by ATShahdara_4G21680.
- 2 Glutathione + Adenosine 5-phosphosulfate + 1.40251 prot_G01044 → Adenosine 5-monophosphate + 2 H+, proton + Sulfite + Glutathione disulfide in the chloroplast. APS reductase (EC 1.8.4.9), encoded by ATShahdara_4G28970.
- Adenosine 5-triphosphate + H+, proton + Sulfate + 5.76619 prot_G01316 → Diphosphate, Pyrophosphate + Adenosine 5-phosphosulfate in the chloroplast. ATP sulfurylase (EC 2.7.7.4), encoded by ATShahdara_5G42880.
- 7 H+, proton + Sulfite + 6 Reduced ferredoxin + 1.84182 prot_G01480 → 3 H2O, water + 6 Oxidized ferredoxin + Hydrosulfide in the chloroplast. SO3 reductase (EC 1.8.7.1), encoded by ATShahdara_5G13380.

Genes: ATShahdara_1G55080, ATShahdara_4G14720, ATShahdara_4G28970, ATShahdara_3G32180, ATShahdara_4G21680, ATShahdara_5G42880, ATShahdara_5G13380

Subsystem: sulfur assimilation